One subsystem of gapfilled_cpd00048_c0 (C-CoMP-STC/GEM-mit1002), a genome-scale metabolic model of an organism or community that the file does not name: 3 reactions and 7 genes.
The model file names no subsystems; reactions are grouped by the subsystem or pathway that their identifiers have in BiGG, VMH, KEGG or MetaCyc, so a group may be only a fragment of its pathway.

1. thiosulfate:cyanide sulfurtranserase, EC 2.8.1.1
   HCN + H2S2O3 <=> H+ + Sulfite + Thiocyanate  (cytosol)
   Genes: 61

2. hydrogen-sulfide:NADP+ oxidoreductase, EC 1.8.1.2, 1.8.2.2
   3 H2O + 3 NADP + H2S <=> 3 NADPH + 3 H+ + Sulfite  (cytosol)
   Genes: 3267 and 3266

3. adenosine 3',5'-bisphosphate,sulfite:oxidized-thioredoxin oxidoreductase (3'-phosphoadenosine-5'-phosphosulfate -forming), EC 1.8.4.8
   3-phosphoadenylylsulfate + trdrd => Adenosine 3-5-bisphosphate + H+ + Sulfite + trdox  (cytosol)
   Genes: 3265 or 2127 or 500 or 1266

Genes: 61, 3265, 2127, 500, 1266, 3267, 3266

Subsystem: Sulfur metabolism